One subsystem of iSBO_1134 (pascalaldo/bigg_models_data), a genome-scale metabolic model of an organism or community that the file does not name: 113 reactions and 63 genes.
The model file names no subsystems; reactions are grouped by the subsystem or pathway that their identifiers have in BiGG, VMH, KEGG or MetaCyc, so a group may be only a fragment of its pathway.

1. aerobactin reductase
   2 Aerobactin + Flavin adenine dinucleotide reduced -> 2 aerobactin minus Fe3 + Flavin adenine dinucleotide oxidized + 2 Fe2+ + 2 H+  (cytosol)

2. aerobactin secretion (to periplasm)
   aerobactin minus Fe3 [cytosol] + H+ [periplasm] -> aerobactin minus Fe3 [periplasm] + H+ [cytosol]

3. iron (Fe+2) transport out via proton antiport (periplasm)
   Fe2+ [cytosol] + H+ [periplasm] -> Fe2+ [periplasm] + H+ [cytosol]
   Genes: SBO_3932

4. iron (II) transport via ABC system (periplasm)
   ATP [cytosol] + Fe2+ [periplasm] + H2O [cytosol] -> ADP [cytosol] + Fe2+ [cytosol] + H+ [cytosol] + Phosphate [cytosol]
   Genes: SBO_3398

5. iron (II) transport in via proton symport (periplasm)
   Fe2+ [periplasm] + H+ [periplasm] -> Fe2+ [cytosol] + H+ [cytosol]
   Genes: SBO_2417

6. iron (+2) transport in via permease (no H+)
   Fe2+ [periplasm] -> Fe2+ [cytosol]
   Genes: SBO_2898

7. ferroxidase, EC 1.16.3.1
   4 Fe2+ + 4 H+ + O2 -> 4 Fe3+ + 2 H2O  (periplasm)
   Genes: SBO_0112

8. iron (III) transport via ABC system (periplasm to cytoplasm), EC 3.6.3.30
   ATP [cytosol] + Fe3+ [periplasm] + H2O [cytosol] -> ADP [cytosol] + Fe3+ [cytosol] + H+ [cytosol] + Phosphate [cytosol]

9. aerobactin reductase
   2 Aerobactin + Reduced FMN -> 2 aerobactin minus Fe3 + 2 Fe2+ + FMN + 2 H+  (cytosol)

10. aerobactin reductase
   2 Aerobactin + Reduced riboflavin -> 2 aerobactin minus Fe3 + 2 Fe2+ + 2 H+ + Riboflavin  (cytosol)

11. aerobactin Fe-loading reaction (spontaneous)
   aerobactin minus Fe3 + Fe3+ -> Aerobactin  (extracellular space)
   Genes: none (spontaneous)

12. calcium (Ca+2) transport out via proton antiport (periplasm)
   Calcium [cytosol] + H+ [periplasm] -> Calcium [periplasm] + H+ [cytosol]
   Genes: SBO_1850

13. calcium / sodium antiporter (1:1)
   Calcium [cytosol] + Sodium [periplasm] <-> Calcium [periplasm] + Sodium [cytosol]
   Genes: SBO_3186

14. chloride transport out via proton antiport (2:1) (periplasm)
   2 Chloride [periplasm] + H+ [cytosol] -> 2 Chloride [cytosol] + H+ [periplasm]
   Genes: SBO_0144 or SBO_1544

15. coprogen(Fe(III)) reductase
   2 coprogen + Flavin adenine dinucleotide reduced -> 2 coprogen unloaded (no Fe(III)) + Flavin adenine dinucleotide oxidized + 2 Fe2+ + 2 H+  (cytosol)

16. coprogen unloaded secretion
   coprogen unloaded (no Fe(III)) [cytosol] + H+ [periplasm] -> coprogen unloaded (no Fe(III)) [periplasm] + H+ [cytosol]

17. coprogen unloaded secretion (extracellular)
   coprogen unloaded (no Fe(III)) [periplasm] + H+ [periplasm] -> coprogen unloaded (no Fe(III)) [extracellular space] + H+ [cytosol]

18. coprogen Fe-loading reaction (spontaneaous)
   coprogen unloaded (no Fe(III)) + Fe3+ -> coprogen  (extracellular space)
   Genes: none (spontaneous)

19. coprogen(Fe(III)) reductase
   2 coprogen + Reduced FMN -> 2 coprogen unloaded (no Fe(III)) + 2 Fe2+ + FMN + 2 H+  (cytosol)

20. coprogen(Fe(III)) reductase
   2 coprogen + Reduced riboflavin -> 2 coprogen unloaded (no Fe(III)) + 2 Fe2+ + 2 H+ + Riboflavin  (cytosol)

21. Copper (Cu +1) ABC transporter (periplasm), EC 3.6.3.54
   ATP [cytosol] + Cu+ [cytosol] + H2O [cytosol] -> ADP [cytosol] + Cu+ [periplasm] + H+ [cytosol] + Phosphate [cytosol]
   Genes: SBO_0386

22. Cuprous Oxidase (Cu+1), EC 1.16.3
   4 Cu+ + 4 H+ + O2 -> 4 Cu2+ + 2 H2O  (periplasm)
   Genes: SBO_0112

23. copper transport in via permease (no H+)
   Cu2+ [periplasm] -> Cu2+ [cytosol]
   Genes: SBO_2898

24. Copper (Cu+2) ABC transporter (periplasm), EC 3.6.3, 3.6.3.4
   ATP [cytosol] + Cu2+ [cytosol] + H2O [cytosol] -> ADP [cytosol] + Cu2+ [periplasm] + H+ [cytosol] + Phosphate [cytosol]
   Genes: SBO_3466

25. Cyanide sulfurtransferase (periplasmic), EC 2.8.1.1
   Hydrogen cyanide + Thiosulfate -> H+ + Sulfite + Thiocyanate  (periplasm)
   Genes: SBO_1754

26. FMNH2-dependent monooxygenase, EC 1.14.14.5
   Reduced FMN + Isethionic acid + O2 -> FMN + Glycolaldehyde + H2O + H+ + Sulfite  (cytosol)
   Genes: ssuD

27. FMNH2-dependent monooxygenase (methanesulfonate), EC 1.14.14.34, 1.14.14.5, 1.14.14.
   Reduced FMN + methanesulfonate + O2 -> Formaldehyde + FMN + H2O + H+ + Sulfite  (cytosol)
   Genes: ssuD

28. FMNH2-dependent monooxygenase (ethanesulfonate)
   ethanesulfonate + Reduced FMN + O2 -> Acetaldehyde + FMN + H2O + H+ + Sulfite  (cytosol)
   Genes: ssuD

29. FMNH2-dependent monooxygenase (butanesulfonate), EC 1.14.14.5
   butanesulfonate + Reduced FMN + O2 -> Butanal + FMN + H2O + H+ + Sulfite  (cytosol)
   Genes: ssuD

30. FMNH2-dependent monooxygenase (sulfoacetate)
   Reduced FMN + O2 + sulfoacetate -> FMN + Glyoxylate + H2O + H+ + Sulfite  (cytosol)
   Genes: ssuD

31. ferric 2,3-dihydroxybenzoylserine transport via ABC system (periplasm)
   ATP [cytosol] + ferric 2,3-dihydroxybenzoylserine [periplasm] + H2O [cytosol] -> ADP [cytosol] + ferric 2,3-dihydroxybenzoylserine [cytosol] + H+ [cytosol] + Phosphate [cytosol]
   Genes: SBO_0453 and SBO_0449 and SBO_0451 and SBO_0450

32. release of Fe(III) from ferric 2,3-dihydroxybenzoylserine
   ferric 2,3-dihydroxybenzoylserine -> 2,3-dihydroxybenzoylserine + Fe3+  (cytosol)

33. ferric-dicitrate transport via ABC system (periplasm)
   ATP [cytosol] + Fe(III)hydroxamate [periplasm] + H2O [cytosol] -> ADP [cytosol] + Fe(III)hydroxamate [cytosol] + H+ [cytosol] + Phosphate [cytosol]
   Genes: SBO_0142 and SBO_0140 and SBO_0141

34. Fe(III)hydroxamate reductase
   Flavin adenine dinucleotide reduced + 2 Fe(III)hydroxamate -> Flavin adenine dinucleotide oxidized + 2 Fe2+ + 2 Fe(III)hydoxamate, unloaded + 2 H+  (cytosol)

35. Fe(III)hydroxamate unloaded secretion
   Fe(III)hydoxamate, unloaded [cytosol] + H+ [periplasm] -> Fe(III)hydoxamate, unloaded [periplasm] + H+ [cytosol]

36. Fe(III)hydroxamate unloaded secretion (extracellular)
   Fe(III)hydoxamate, unloaded [periplasm] + H+ [periplasm] -> Fe(III)hydoxamate, unloaded [extracellular space] + H+ [cytosol]

37. Fe(III) hydroxamate Fe-loading reaction (spontaneaous)
   Fe3+ + Fe(III)hydoxamate, unloaded -> Fe(III)hydroxamate  (extracellular space)
   Genes: none (spontaneous)

38. Fe(III)hydroxamate reductase
   2 Fe(III)hydroxamate + Reduced FMN -> 2 Fe2+ + 2 Fe(III)hydoxamate, unloaded + FMN + 2 H+  (cytosol)

39. Fe(III)hydroxamate reductase
   2 Fe(III)hydroxamate + Reduced riboflavin -> 2 Fe2+ + 2 Fe(III)hydoxamate, unloaded + 2 H+ + Riboflavin  (cytosol)

40. ferrichrome transport via ABC system (periplasm), EC 3.6.3.34
   ATP [cytosol] + Ferrichrome [periplasm] + H2O [cytosol] -> ADP [cytosol] + Ferrichrome [cytosol] + H+ [cytosol] + Phosphate [cytosol]
   Genes: SBO_0142 and SBO_0140 and SBO_0141

41. Ferrichrome reductase
   Flavin adenine dinucleotide reduced + 2 Ferrichrome -> Flavin adenine dinucleotide oxidized + 2 Fe2+ + 2 Ferrichrome minus Fe(III) + 2 H+  (cytosol)

42. ferrichrome (minus Fe) secretion (to periplasm)
   Ferrichrome minus Fe(III) [cytosol] + H+ [periplasm] -> Ferrichrome minus Fe(III) [periplasm] + H+ [cytosol]

43. ferrichrome (minus Fe) secretion (to extracellular)
   Ferrichrome minus Fe(III) [periplasm] + H+ [periplasm] -> Ferrichrome minus Fe(III) [extracellular space] + H+ [cytosol]

44. ferrichrome Fe(III)-loading reaction (spontaneous)
   Fe3+ + Ferrichrome minus Fe(III) -> Ferrichrome  (extracellular space)
   Genes: none (spontaneous)

45. Ferrichrome reductase
   2 Ferrichrome + Reduced FMN -> 2 Fe2+ + 2 Ferrichrome minus Fe(III) + FMN + 2 H+  (cytosol)

46. Ferrichrome reductase
   2 Ferrichrome + Reduced riboflavin -> 2 Fe2+ + 2 Ferrichrome minus Fe(III) + 2 H+ + Riboflavin  (cytosol)

47. Fe-enterobactin transport via ABC system (periplasm), EC 3.6.3.34
   ATP [cytosol] + Fe-enterobactin [periplasm] + H2O [cytosol] -> ADP [cytosol] + Fe-enterobactin [cytosol] + H+ [cytosol] + Phosphate [cytosol]
   Genes: SBO_0453 and SBO_0449 and SBO_0451 and SBO_0450

48. Enterochelin Esterase (Fe containing)
   Fe-enterobactin + 3 H2O -> 3 2,3-dihydroxybenzoylserine + Fe3+ + 3 H+  (cytosol)
   Genes: SBO_0445

49. Fe-enterobactin reduction (Fe(III)-unloading)
   Flavin adenine dinucleotide reduced + 2 Fe-enterobactin -> 2 Enterochelin + Flavin adenine dinucleotide oxidized + 2 Fe2+ + 2 H+  (cytosol)

50. Enterochelin Esterase, EC 3.1.1
   Enterochelin + 3 H2O -> 3 2,3-dihydroxybenzoylserine + 3 H+  (cytosol)
   Genes: SBO_0445

51. enterobactin hydrolase
   Enterochelin + H2O -> 2-3-dihydroxybenzoylserine trimer  (cytosol)
   Genes: SBO_0445

52. Fe-enterobactin reduction (Fe(III)-unloading)
   2 Fe-enterobactin + Reduced FMN -> 2 Enterochelin + 2 Fe2+ + FMN + 2 H+  (cytosol)

53. Fe-enterobactin reduction (Fe(III)-unloading)
   2 Fe-enterobactin + Reduced riboflavin -> 2 Enterochelin + 2 Fe2+ + 2 H+ + Riboflavin  (cytosol)

54. enterochelin transport (secretion periplasm)
   Enterochelin [periplasm] + H+ [periplasm] -> Enterochelin [extracellular space] + H+ [cytosol]
   Genes: SBO_2893

55. enterobactin Fe(III) binding (spontaneous)
   Enterochelin + Fe3+ -> Fe-enterobactin  (extracellular space)
   Genes: none (spontaneous)

56. ferroxamine transport via ABC system (periplasm)
   ATP [cytosol] + ferroxamine [periplasm] + H2O [cytosol] -> ADP [cytosol] + ferroxamine [cytosol] + H+ [cytosol] + Phosphate [cytosol]
   Genes: SBO_0142 and SBO_0140 and SBO_0141

57. ferroxamine reductase
   Flavin adenine dinucleotide reduced + 2 ferroxamine -> Flavin adenine dinucleotide oxidized + 2 Fe2+ + 2 ferroxamine minus Fe(3) + 2 H+  (cytosol)
   Genes: SBO_4427

58. ferroxamine (minus Fe3) secretion (to periplasm)
   ferroxamine minus Fe(3) [cytosol] + H+ [periplasm] -> ferroxamine minus Fe(3) [periplasm] + H+ [cytosol]

59. ferroxamine (minus Fe3) secretion (to extracellular)
   ferroxamine minus Fe(3) [periplasm] + H+ [periplasm] -> ferroxamine minus Fe(3) [extracellular space] + H+ [cytosol]

60. ferroxamine Fe3-loading reaction (spontaneous)
   Fe3+ + ferroxamine minus Fe(3) -> ferroxamine  (extracellular space)
   Genes: none (spontaneous)

61. ferroxamine reductase
   2 ferroxamine + Reduced FMN -> 2 Fe2+ + 2 ferroxamine minus Fe(3) + FMN + 2 H+  (cytosol)
   Genes: SBO_4427

62. ferroxamine reductase
   2 ferroxamine + Reduced riboflavin -> 2 Fe2+ + 2 ferroxamine minus Fe(3) + 2 H+ + Riboflavin  (cytosol)
   Genes: SBO_4427

63. Hydrogen sulfide oxidation
   Hydrogen sulfide + 2 O2 -> 2 H+ + Sulfate  (cytosol)

64. Mercury (Hg+2) ABC transporter (periplasm)
   ATP [cytosol] + H2O [cytosol] + Hg2+ [cytosol] -> ADP [cytosol] + H+ [cytosol] + Hg2+ [periplasm] + Phosphate [cytosol]
   Genes: SBO_3466

65. mercury (Hg+2) transport out via proton antiport (periplasm)
   H+ [periplasm] + Hg2+ [cytosol] -> H+ [cytosol] + Hg2+ [periplasm]
   Genes: SBO_3932

66. magnesium (Mg+2) transport in/out via proton antiport (periplasm)
   2 H+ [cytosol] + magnesium [periplasm] <-> 2 H+ [periplasm] + magnesium [cytosol]

67. magnesium (+2) transport in via diffusion
   magnesium [periplasm] -> magnesium [cytosol]
   Genes: SBO_3829

68. Magnesium (Mg+2) ABC transporter (ubtake, periplasm), EC 3.6.3.2
   ATP [cytosol] + H2O [cytosol] + magnesium [periplasm] -> ADP [cytosol] + H+ [cytosol] + magnesium [cytosol] + Phosphate [cytosol]
   Genes: SBO_4204

69. molybdate transport via ABC system (periplasm), EC 3.6.3.29
   ATP [cytosol] + H2O [cytosol] + Molybdate [periplasm] -> ADP [cytosol] + H+ [cytosol] + Molybdate [cytosol] + Phosphate [cytosol]
   Genes: (SBO_0618 and SBO_0619 and SBO_0620) or (SBO_2447 and SBO_2449 and SBO_2448 and SBO_3934) or (SBO_2447 and SBO_2450 and SBO_2449 and SBO_2448)

70. nitrious oxide transport (diffusion)
   Nitrous oxide [periplasm] <-> Nitrous oxide [cytosol]
   Genes: none (spontaneous)

71. sodium proton antiporter (H:NA is 1.5) (periplasm)
   3 H+ [periplasm] + 2 Sodium [cytosol] -> 3 H+ [cytosol] + 2 Sodium [periplasm]
   Genes: SBO_1886

72. sodium proton antiporter (H:NA is 2) (periplasm)
   2 H+ [periplasm] + Sodium [cytosol] -> 2 H+ [cytosol] + Sodium [periplasm]
   Genes: SBO_0018

73. sodium transport out via proton antiport (cytoplasm to periplasm)
   H+ [periplasm] + Sodium [cytosol] -> H+ [cytosol] + Sodium [periplasm]
   Genes: mdfA or SBO_1850

74. ammonia reversible transport (periplasm)
   Ammonium [periplasm] <-> Ammonium [cytosol]
   Genes: SBO_0346 (can also be spontaneous)

75. NO transport (diffusion)
   Nitric oxide [periplasm] <-> Nitric oxide [cytosol]
   Genes: none (spontaneous)

76. o2 transport via diffusion (periplasm)
   O2 [periplasm] <-> O2 [cytosol]
   Genes: none (spontaneous)

77. phosphate reversible transport via symport (periplasm)
   H+ [periplasm] + Phosphate [periplasm] <-> H+ [cytosol] + Phosphate [cytosol]
   Genes: SBO_3491

78. phosphate transport via ABC system (uptake, periplasm), EC 3.6.3.27
   ATP [cytosol] + H2O [cytosol] + Phosphate [periplasm] -> ADP [cytosol] + H+ [cytosol] + 2 Phosphate [cytosol]
   Genes: SBO_3656 and SBO_3657 and SBO_3655 and SBO_3654

79. selenate transport via proton symport (periplasm)
   2 H+ [periplasm] + Selenate [periplasm] -> 2 H+ [cytosol] + Selenate [cytosol]
   Genes: SBO_2447 and SBO_2450 and SBO_2449 and SBO_2448

80. selenite transport via proton symport (periplasm)
   H+ [periplasm] + selenite [periplasm] -> H+ [cytosol] + selenite [cytosol]
   Genes: SBO_2447 and SBO_2450 and SBO_2449 and SBO_2448

81. selenate glutathione reductase
   4 Reduced glutathione + 2 H+ + selenite -> Selenodiglutathione + Oxidized glutathione + 3 H2O  (cytosol)

82. selenate glutathione reductase II
   Selenodiglutathione + H+ + Nicotinamide adenine dinucleotide phosphate - reduced -> Glutathiolselenolate + Reduced glutathione + Nicotinamide adenine dinucleotide phosphate  (cytosol)

83. selenate glutathione reductase III
   Glutathiolselenolate + Nicotinamide adenine dinucleotide phosphate - reduced -> Reduced glutathione + Nicotinamide adenine dinucleotide phosphate + Selenide  (cytosol)

84. arsenate reductase, EC 1.20.4.1
   arsenate + 2 Reduced glutathione -> arsenite + Oxidized glutathione + H2O  (cytosol)
   Genes: SBO_3501 and SBO_2000

85. SO2 transport via diffusion (periplasm)
   sulfur dioxide [periplasm] <-> sulfur dioxide [cytosol]
   Genes: none (spontaneous)

86. sulfate transport in via proton symport (periplasm to cytoplasm)
   H+ [periplasm] + Sulfate [periplasm] -> H+ [cytosol] + Sulfate [cytosol]
   Genes: SBO_1861

87. sulfate transport via ABC system (periplasm), EC 3.6.3.25
   ATP [cytosol] + H2O [cytosol] + Sulfate [periplasm] -> ADP [cytosol] + H+ [cytosol] + Phosphate [cytosol] + Sulfate [cytosol]
   Genes: (SBO_2447 and SBO_2450 and SBO_2449 and SBO_2448) or (SBO_0618 and SBO_0619 and SBO_0620) or (SBO_2447 and SBO_2449 and SBO_2448 and SBO_3934)

88. thiosulfate transport via ABC system (periplasm), EC 3.6.3.25
   ATP [cytosol] + H2O [cytosol] + Thiosulfate [periplasm] -> ADP [cytosol] + H+ [cytosol] + Phosphate [cytosol] + Thiosulfate [cytosol]
   Genes: (SBO_2447 and SBO_2450 and SBO_2449 and SBO_2448) or (SBO_2447 and SBO_2449 and SBO_2448 and SBO_3934)

89. tungstate transport via ABC system (periplasm), EC 3.6.3.55
   ATP [cytosol] + H2O [cytosol] + tungstate [periplasm] -> ADP [cytosol] + H+ [cytosol] + Phosphate [cytosol] + tungstate [cytosol]
   Genes: SBO_0618 and SBO_0619 and SBO_0620

90. Salmochelin S4 Fe III transport via ABC system periplasm
   ATP [cytosol] + H2O [cytosol] + Salmochelin-S4-Fe-III [periplasm] -> ADP [cytosol] + H+ [cytosol] + Phosphate [cytosol] + Salmochelin-S4-Fe-III [cytosol]
   Genes: SBO_0453 and SBO_0449 and SBO_0451 and SBO_0450

91. Salmochelin S4 Fe III binding spontaneous
   Fe3+ + Salmochelin-S4 -> Salmochelin-S4-Fe-III  (extracellular space)
   Genes: none (spontaneous)

92. Salmochelin s2 Fe III sequestration
   Fe3+ + Salmochelin-S2 -> Salmochelin-S2-Fe-III  (extracellular space)
   Genes: none (spontaneous)

93. Salmochelin s2 Fe III transport via ABC system periplasm
   ATP [cytosol] + H2O [cytosol] + Salmochelin-S2-Fe-III [periplasm] -> ADP [cytosol] + H+ [cytosol] + Phosphate [cytosol] + Salmochelin-S2-Fe-III [cytosol]
   Genes: SBO_0453 and SBO_0449 and SBO_0451 and SBO_0450

94. Cadmium (Cd+2) ABC transporter (periplasm), EC 3.6.3.3, 3.6.3.46
   ATP [cytosol] + Cadmium [cytosol] + H2O [cytosol] -> ADP [cytosol] + Cadmium [periplasm] + H+ [cytosol] + Phosphate [cytosol]
   Genes: SBO_3466

95. cadmium (+2) transport in via permease (no H+)
   Cadmium [periplasm] -> Cadmium [cytosol]
   Genes: SBO_2898

96. cadmium (Cd+2) transport out via proton antiport (periplasm)
   Cadmium [cytosol] + H+ [periplasm] -> Cadmium [periplasm] + H+ [cytosol]
   Genes: SBO_3932 or SBO_0607

97. Cobalt (Co+2) ABC transporter (periplasm)
   ATP [cytosol] + Co2+ [cytosol] + H2O [cytosol] -> ADP [cytosol] + Co2+ [periplasm] + H+ [cytosol] + Phosphate [cytosol]
   Genes: SBO_3466

98. cobalt transport in via permease (no H+)
   Co2+ [periplasm] -> Co2+ [cytosol]
   Genes: SBO_2898 or SBO_3829

99. cobalt (Co+2) transport out via proton antiport (periplasm)
   Co2+ [cytosol] + H+ [periplasm] -> Co2+ [periplasm] + H+ [cytosol]
   Genes: SBO_0607 or SBO_3932

100. potassium transport in via proton symport (periplasm)
   H+ [periplasm] + potassium [periplasm] -> H+ [cytosol] + potassium [cytosol]
   Genes: (SBO_1771 and SBO_3283 and SBO_3861) or SBO_1817 or SBO_3761

101. potassium transport out via proton antiport (periplasm)
   H+ [periplasm] + potassium [cytosol] -> H+ [cytosol] + potassium [periplasm]
   Genes: SBO_1850 or mdfA or SBO_3330 or SBO_0036

102. manganese (Mn+2) transport out via proton antiport (periplasm)
   H+ [periplasm] + Mn2+ [cytosol] -> H+ [cytosol] + Mn2+ [periplasm]
   Genes: SBO_3932 or SBO_0607

103. manganese transport in via permease (no H+)
   Mn2+ [periplasm] -> Mn2+ [cytosol]
   Genes: SBO_2898

104. Nickle (Ni+2) ABC transporter (periplasm), EC 3.6.3.24
   ATP [cytosol] + H2O [cytosol] + nickel [cytosol] -> ADP [cytosol] + H+ [cytosol] + nickel [periplasm] + Phosphate [cytosol]
   Genes: SBO_3466

105. nickel (+2) transport in via permease (no H+)
   nickel [periplasm] -> nickel [cytosol]
   Genes: SBO_3829

106. nickle (Ni+2) transport out via proton antiport (periplasm)
   H+ [periplasm] + nickel [cytosol] -> H+ [cytosol] + nickel [periplasm]
   Genes: SBO_3932 or SBO_0607

107. nickel transport via ABC system (uptake, periplasm), EC 3.6.3.24
   ATP [cytosol] + H2O [cytosol] + nickel [periplasm] -> ADP [cytosol] + H+ [cytosol] + nickel [cytosol] + Phosphate [cytosol]
   Genes: (SBO_3473 and SBO_3474 and SBO_3475 and SBO_3476 and SBO_3477) or SBO_4204

108. nitrite transport in via proton symport, reversible (periplasm)
   H+ [periplasm] + Nitrite [periplasm] <-> H+ [cytosol] + Nitrite [cytosol]
   Genes: SBO_3349 or SBO_1843

109. nitrate transport in via nitrite antiport (periplasm)
   Nitrite [cytosol] + Nitrate [periplasm] -> Nitrite [periplasm] + Nitrate [cytosol]
   Genes: SBO_1843

110. Zinc (Zn+2) ABC transporter, efflux (periplasm), EC 3.6.3.5
   ATP [cytosol] + H2O [cytosol] + Zinc [cytosol] -> ADP [cytosol] + H+ [cytosol] + Phosphate [cytosol] + Zinc [periplasm]
   Genes: SBO_3466

111. zinc transport in via permease (no H+)
   Zinc [periplasm] -> Zinc [cytosol]
   Genes: SBO_2898

112. zinc (Zn+2) transport out via proton antiport (periplasm)
   H+ [periplasm] + Zinc [cytosol] -> H+ [cytosol] + Zinc [periplasm]
   Genes: SBO_3932 or SBO_0607

113. zinc (Zn+2) transport via ABC system (periplasm), EC 3.6.3.5
   ATP [cytosol] + H2O [cytosol] + Zinc [periplasm] -> ADP [cytosol] + H+ [cytosol] + Phosphate [cytosol] + Zinc [cytosol]
   Genes: SBO_1174 and SBO_1176 and SBO_1175

Genes: SBO_3501, SBO_2000, SBO_1850, SBO_3186, SBO_3466, SBO_3932, SBO_0607, SBO_2898, SBO_0144, SBO_1544, SBO_3829, SBO_0112, SBO_0386, SBO_1754, SBO_0445, ssuD, SBO_3398, SBO_2417, SBO_0453, SBO_0449, SBO_0451, SBO_0450, SBO_0142, SBO_0140, SBO_0141, SBO_2893, SBO_4427, SBO_1771, SBO_3283, SBO_3861, SBO_1817, SBO_3761, mdfA, SBO_3330, SBO_0036, SBO_4204, SBO_0618, SBO_0619, SBO_0620, SBO_2447, SBO_2449, SBO_2448, SBO_3934, SBO_2450, SBO_1886, SBO_0018, SBO_0346, SBO_3473, SBO_3474, SBO_3475, SBO_3476, SBO_3477, SBO_3349, SBO_1843, SBO_3491, SBO_3656, SBO_3657, SBO_3655, SBO_3654, SBO_1861, SBO_1174, SBO_1176, SBO_1175

Subsystem: Inorganic Ion Transport and Metabolism